# Cardiolipin Biosynthesis CL(20:2(11Z,14Z)/16:1(9Z)/22:6(4Z,7Z,10Z,13Z,16Z,19Z)/20:3(11Z,14Z,17Z)) (SMP0236189, PW237935)

Organism: Homo sapiens
Category: Metabolite Pathway / Metabolic

## Description
Cardiolipin (CL) is an important component of the inner mitochondrial membrane where it constitutes about 20% of the total lipid composition. It is essential for the optimal function of numerous enzymes that are involved in mitochondrial energy metabolism (Wikipedia). Cardiolipin biosynthesis occurs mainly in the mitochondria, but there also exists an alternative synthesis route for CDP-diacylglycerol that takes place in the endoplasmic reticulum. This second route may supplement this pathway. All membrane-localized enzymes are coloured dark green in the image. First, dihydroxyacetone phosphate (or glycerone phosphate) from glycolysis is used by the cytosolic enzyme glycerol-3-phosphate dehydrogenase [NAD(+)] to synthesize sn-glycerol 3-phosphate. Second, the mitochondrial outer membrane enzyme glycerol-3-phosphate acyltransferase esterifies an acyl-group to the sn-1 position of sn-glycerol 3-phosphate to form 1-acyl-sn-glycerol 3-phosphate (lysophosphatidic acid or LPA). Third, the enzyme 1-acyl-sn-glycerol-3-phosphate acyltransferase converts LPA into phosphatidic acid (PA or 1,2-diacyl-sn-glycerol 3-phosphate) by esterifying an acyl-group to the sn-2 position of the glycerol backbone. PA is then transferred to the inner mitochondrial membrane to continue cardiolipin synthesis. Fourth, magnesium-dependent phosphatidate cytidylyltransferase catalyzes the conversion of PA into CDP-diacylglycerol. Fifth, CDP-diacylglycerol--glycerol-3-phosphate 3-phosphatidyltransferase synthesizes phosphatidylglycerophosphate (PGP). Sixth, phosphatidylglycerophosphatase and protein-tyrosine phosphatase dephosphorylates PGP to form phosphatidylglycerol (PG). Last, cardiolipin synthase catalyzes the synthesis of cardiolipin by transferring a phosphatidyl group from a second CDP-diacylglycerol to PG. It requires a divalent metal cation cofactor.

## Reactions among these elements
1. Dihydroxyacetone phosphate + NADH => Glycerol 3-phosphate + NAD; catalysed by Glycerol-3-phosphate dehydrogenase [NAD(+)], cytoplasmic (GPD1)
2. Eicosadienoyl-CoA + Glycerol 3-phosphate => Coenzyme A + LysoPA(20:2(11Z,14Z)/0:0); catalysed by Glycerol-3-phosphate acyltransferase (GPAM)

## Proteins
Glycerol-3-phosphate dehydrogenase [NAD(+)], cytoplasmic (GPD1, P21695); 1-Acyl-sn-glycerol-3-phosphate acyltransferase epsilon (AGPAT5, Q9NUQ2); Phosphatidate cytidylyltransferase 2 (CDS2, O95674); CDP-diacylglycerol--glycerol-3-phosphate 3-phosphatidyltransferase, mitochondrial (PGS1, Q32NB8); Phosphatidylglycerophosphatase and protein-tyrosine phosphatase 1 (PTPMT1, Q8WUK0); Cardiolipin synthase (CRLS1, Q9UJA2); Glycerol-3-phosphate acyltransferase

## Genes in the diagram
GPAM

## Metabolites
Coenzyme A; Cytidine monophosphate; Cytidine triphosphate; Dihydroxyacetone phosphate; Eicosadienoyl-CoA; Glycerol 3-phosphate; Hydrogen Ion; LysoPA(20:2(11Z,14Z)/0:0); NAD; NADH; PA(20:2(11Z,14Z)/16:1(9Z)); Palmitoleyl-CoA; PG(16:0/16:0); Phosphate; Pyrophosphate; Water

## References
PMID 16678169, PMID 21173190, PMID 22409430, PMID 18238778, PMID 16460752, PMID 24549054, PMID 7772607, PMID 14702039, PMID 17974005